# Cardiolipin Biosynthesis CL(a-13:0/a-13:0/i-19:0/i-15:0) (SMP0043886, PW044790)

Organism: Homo sapiens
Category: Disease

## Description
Cardiolipin (CL) is an important component of the inner mitochondrial membrane where it constitutes about 20% of the total lipid composition. It is essential for the optimal function of numerous enzymes that are involved in mitochondrial energy metabolism. (Wikipedia) Cardiolipin biosynthesis occurs mainly in the mitochondria, but there also exists an alternative synthesis route for CDP-diacylglycerol that takes place in the endoplasmic reticulum. This second route may supplement this pathway. All membrane-localized enzymes are coloured dark green in the image. First, dihydroxyacetone phosphate (or glycerone phosphate) from glycolysis is used by the cytosolic enzyme glycerol-3-phosphate dehydrogenase [NAD(+)] to synthesize sn-glycerol 3-phosphate. Second, the mitochondrial outer membrane enzyme glycerol-3-phosphate acyltransferase esterifies an acyl-group to the sn-1 position of sn-glycerol 3-phosphate to form 1-acyl-sn-glycerol 3-phosphate (lysophosphatidic acid or LPA). Third, the enzyme 1-acyl-sn-glycerol-3-phosphate acyltransferase converts LPA into phosphatidic acid (PA or 1,2-diacyl-sn-glycerol 3-phosphate) by esterifying an acyl-group to the sn-2 position of the glycerol backbone. PA is then transferred to the inner mitochondrial membrane to continue cardiolipin synthesis. Fourth, magnesium-dependent phosphatidate cytidylyltransferase catalyzes the conversion of PA into CDP-diacylglycerol. Fifth, CDP-diacylglycerol--glycerol-3-phosphate 3-phosphatidyltransferase synthesizes phosphatidylglycerophosphate (PGP). Sixth, phosphatidylglycerophosphatase and protein-tyrosine phosphatase dephosphorylates PGP to form phosphatidylglycerol (PG). Last, cardiolipin synthase catalyzes the synthesis of cardiolipin by transferring a phosphatidyl group from a second CDP-diacylglycerol to PG. It requires a divalent metal cation cofactor. Newly synthesized cardiolipins undergo remodeling, a process carried out by the enzyme tafazzin. A mutated tafazzin gene disrupts this post-synthetic remodeling and causes Barth syndrome (BTHS), an X-linked human disease (PMID: 16973164). BTHS patients seem to lack acyl specificity and consequently, many potential cardiolipin species can exist (PMID: 16226238).

## Reactions
1. NADH + Dihydroxyacetone phosphate + Hydrogen Ion => NAD + Glycerol 3-phosphate; enzyme: Glycerol-3-phosphate dehydrogenase [NAD(+)], cytoplasmic (GPD1)
2. Anteisotridecanoyl-CoA + Glycerol 3-phosphate => Coenzyme A + LPA(a-13:0/0:0); enzyme: Glycerol-3-phosphate acyltransferase 1, mitochondrial (GPAM)
3. Anteisotridecanoyl-CoA + LPA(a-13:0/0:0) => Coenzyme A + PA(a-13:0/a-13:0); enzyme: 1-acyl-sn-glycerol-3-phosphate acyltransferase epsilon (AGPAT5)
4. Cytidine triphosphate + PA(a-13:0/a-13:0) => CDP-DG(a-13:0/a-13:0) + Pyrophosphate; enzyme: Phosphatidate cytidylyltransferase 2 (CDS2); EC 2.7.7.41
5. CDP-DG(a-13:0/a-13:0) + Glycerol 3-phosphate => Cytidine monophosphate + PGP(a-13:0/a-13:0); enzyme: CDP-diacylglycerol--glycerol-3-phosphate 3-phosphatidyltransferase, mitochondrial (PGS1); EC 2.7.8.5
6. Water + PGP(a-13:0/a-13:0) => Phosphate + PG(a-13:0/a-13:0); enzyme: Phosphatidylglycerophosphatase and protein-tyrosine phosphatase 1 (PTPMT1)
7. CDP-DG(i-19:0/i-15:0) + PG(a-13:0/a-13:0) => CL(a-13:0/a-13:0/i-19:0/i-15:0) + Cytidine monophosphate; enzyme: Cardiolipin synthase (CRLS1)

## Linked pathways
Glycolysis via Dihydroxyacetone phosphate

## Proteins
Phosphatidate cytidylyltransferase 2 (CDS2, O95674); Cardiolipin synthase (CRLS1, Q9UJA2); CDP-diacylglycerol--glycerol-3-phosphate 3-phosphatidyltransferase, mitochondrial (PGS1, Q32NB8); Glycerol-3-phosphate acyltransferase 1, mitochondrial (GPAM, Q9HCL2); Glycerol-3-phosphate dehydrogenase [NAD(+)], cytoplasmic (GPD1, P21695); Phosphatidylglycerophosphatase and protein-tyrosine phosphatase 1 (PTPMT1, Q8WUK0); 1-acyl-sn-glycerol-3-phosphate acyltransferase epsilon (AGPAT5, Q9NUQ2)

## Metabolites
Anteisotridecanoyl-CoA; CDP-DG(a-13:0/a-13:0); CDP-DG(i-19:0/i-15:0); CL(a-13:0/a-13:0/i-19:0/i-15:0); Coenzyme A; Cytidine monophosphate; Cytidine triphosphate; Dihydroxyacetone phosphate; Glycerol 3-phosphate; Hydrogen Ion; LPA(a-13:0/0:0); NAD; NADH; PA(a-13:0/a-13:0); PG(a-13:0/a-13:0); PGP(a-13:0/a-13:0); Phosphate; Pyrophosphate; Water

## References
PMID 16678169, PMID 21173190, PMID 22409430, PMID 18238778, PMID 16460752, PMID 24549054, PMID 7772607, PMID 14702039, PMID 17974005